Nitrogen metabolism in Neisseria lactamica
Subsystem of 486.36 (emmamglass/Bacterial_Pathogens_GENRE_Database), a genome-scale metabolic model of Neisseria lactamica. It holds 9 reactions and 14 genes.
The model file names no subsystems; reactions are grouped by the subsystem or pathway that their identifiers have in BiGG, VMH, KEGG or MetaCyc, so a group may be only a fragment of its pathway.
Identifiers like nmn:NMCC_0373 are KEGG genes, often of other species, which seem to stand in for this genome's matching genes.

- Carbamate + ATP <=> ADP + Carbamoylphosphate in the cytosol. ATP:carbamate phosphotransferase (EC 2.7.2.2), encoded by nmn:NMCC_0373 or haxi:HAALTHF_04080n or nla:NLA_17990.
- N2 + 16 H2O + 16 ATP + 8 Reducedferredoxin <=> 16 ADP + 16 Phosphate + 2 NH3 + 6 H+ + 8 Oxidizedferredoxin + H2 in the cytosol. reduced ferredoxin:dinitrogen oxidoreductase (ATP-hydrolysing) (EC 1.18.6.1), encoded by cpas:Clopa_4148 or seds:AAY24_16615.
- Ethylnitronate + O2 + H+ + FMNH2 <=> H2O + FMN + Acetaldehyde + Nitrite in the cytosol. ethylnitronate:oxygen 2-oxidoreductase (nitrite-forming) (EC 1.13.12.16), encoded by nla:NLA_8740.
- Nitrite + Cytochrome c2+ + H+ <=> Cytochrome c3+ + NO + H2O in the cytosol. Nitrite Reductase (No-Forming) (EC 1.7.2.1), encoded by nla:NLA_6490 or nwe:SAMEA3174300_1210.
- NH3 + 2 H2O + 6 Cytochrome c3+ <=> 7 H+ + Nitrite + 6 Cytochrome c2+ in the cytosol. ammonia:ferricytochrome-c oxidoreductase (EC 1.7.2.2), encoded by aap:NT05HA_0041.
- Oxidized azurin + H2O + NO <=> Reduced azurin + H+ + Nitrite in the cytosol. Nitric-Oxide:Oxidized Azurin Oxidoreductase (EC 1.7.2.1), encoded by nla:NLA_6490 or nwe:SAMEA3174300_1210.
- 3 NADH + 4 H+ + Nitrite => NH4OH + H2O + 3 NAD in the cytosol. ammonium-hydroxide:NADP+ oxidoreductase (EC 1.7.1.4), encoded by bma:BMAA1086 or aprs:BI364_15200.
- 2 NO + AH2 <=> Nitrous oxide + H2O + A in the cytosol. Nitrous-Oxide:Ferricytochrome-C Oxidoreductase (EC 1.7.2.5), encoded by nla:NLA_6500 or gem:GM21_3034.
- H2O + N2 + A <=> Nitrous oxide + AH2 in the cytosol. Nitrogen:Ferricytochrome-C Oxidoreductase (N2O-Forming) (EC 1.7.2.4), encoded by nla:NLA_16550.

Genes: nla:NLA_6490, nwe:SAMEA3174300_1210, aap:NT05HA_0041, nla:NLA_6500, gem:GM21_3034, nmn:NMCC_0373, haxi:HAALTHF_04080n, nla:NLA_17990, cpas:Clopa_4148, seds:AAY24_16615, nla:NLA_8740, nla:NLA_16550, bma:BMAA1086, aprs:BI364_15200